# Metabolic pathways - Winslowiella toletana (part 7 of 9)
KEGG pathway eto01100
Organism: Winslowiella toletana (Prokaryotes > Bacteria > Enterobacteria > Winslowiella)
Genes are placed on KEGG's reference pathway by orthology. The organism may not use every step.

[Further reactions]
* (S)-Methylmalonate semialdehyde <=> Propanoyl-CoA. (S)-Methylmalonate semialdehyde + CoA + NAD+ <=> Propanoyl-CoA + CO2 + NADH + H+ (R00935, EC 1.2.1.27). Catalysed by malonate-semialdehyde dehydrogenase (acetylating) / methylmalonate-semialdehyde dehydrogenase: RIN69_01240.
* (S)-Methylmalonate semialdehyde <=> L-3-Aminoisobutanoate. L-3-Aminoisobutanoate + 2-Oxoglutarate <=> (S)-Methylmalonate semialdehyde + L-Glutamate (R04188, EC 2.6.1.22). Catalysed by 4-aminobutyrate aminotransferase / (S)-3-amino-2-methylpropionate transaminase / 5-aminovalerate transaminase: gabT.
* (9Z,12Z,15Z)-Octadecatrienoic acid <=> Phosphatidylcholine. Phosphatidylcholine + H2O <=> 1-Acyl-sn-glycero-3-phosphocholine + (9Z,12Z,15Z)-Octadecatrienoic acid (R07859, EC 3.1.1.4). Catalysed by phospholipase A1/A2: pldA (RIN69_21255).
* (9Z,12Z,15Z)-Octadecatrienoic acid <=> Phosphatidylcholine. Phosphatidylcholine + H2O <=> 2-Acyl-sn-glycero-3-phosphocholine + (9Z,12Z,15Z)-Octadecatrienoic acid (R07860, EC 3.1.1.32). Catalysed by phospholipase A1/A2: pldA.
* D-Phenylalanine <=> Phenylpyruvate. D-Phenylalanine + H2O + Quinone <=> Phenylpyruvate + Ammonia + Hydroquinone (R01374, EC 1.4.5.1). Catalysed by D-amino-acid dehydrogenase: RIN69_12835.
* 2,5-Dihydroxybenzoate <=> Maleylpyruvate. 2,5-Dihydroxybenzoate + Oxygen <=> Maleylpyruvate (R02656, EC 1.13.11.4). Catalysed by gentisate 1,2-dioxygenase: gtdA (RIN69_01095).
* 3-Fumarylpyruvate <=> Fumarate + Pyruvate. 3-Fumarylpyruvate + H2O <=> Fumarate + Pyruvate (R01085, EC 3.7.1.20). Catalysed by fumarylpyruvate hydrolase: RIN69_01100.
* L-Phenylalanine <=> N-Acetyl-L-phenylalanine. Acetyl-CoA + L-Phenylalanine <=> CoA + N-Acetyl-L-phenylalanine (R00693, EC 2.3.1.53). Catalysed by L-phenylalanine/L-methionine N-acetyltransferase: RIN69_01405.
* 4-Hydroxyphenylacetate <=> 3,4-Dihydroxyphenylacetate. 4-Hydroxyphenylacetate + Oxygen + NADH + H+ <=> 3,4-Dihydroxyphenylacetate + NAD+ + H2O (R02698, EC 1.14.14.9). Catalysed by 4-hydroxyphenylacetate 3-monooxygenase: RIN69_13115.
* Mandelonitrile <=> Prunasin. Prunasin + H2O <=> Mandelonitrile + D-Glucose (R02558, EC 3.2.1.21). Catalysed by beta-glucosidase: bglX (RIN69_07720).
* Prunasin <=> Amygdalin. Prunasin + D-Glucose <=> Amygdalin + H2O (R02985, EC 3.2.1.21). Catalysed by beta-glucosidase: bglX.
* Quercetin <=> Isoquercitrin. Isoquercitrin + H2O <=> Quercetin + beta-D-Glucose (R13065, EC 3.2.1.21). Catalysed by beta-glucosidase: bglX.
* Itaconate <=> Itaconyl-CoA. ATP + Itaconate + CoA <=> ADP + Orthophosphate + Itaconyl-CoA (R02404, EC 6.2.1.5). Catalysed by succinyl-CoA synthetase alpha subunit: sucD; succinyl-CoA synthetase beta subunit: sucC.
* Glycerone phosphate <=> Methylglyoxal. Glycerone phosphate <=> Methylglyoxal + Orthophosphate (R01016, EC 4.2.3.3). Catalysed by methylglyoxal synthase: mgsA (RIN69_08490).
* 2-Deoxy-5-keto-D-gluconic acid 6-phosphate <=> 2-Deoxy-5-keto-D-gluconic acid. 2-Deoxy-5-keto-D-gluconic acid + ATP <=> 2-Deoxy-5-keto-D-gluconic acid 6-phosphate + ADP (R05661, EC 2.7.1.92). Catalysed by 5-dehydro-2-deoxygluconokinase: iolC (RIN69_01255).
* D-Ribulose 5-phosphate <=> D-Ribulose. ATP + D-Ribulose <=> ADP + D-Ribulose 5-phosphate (R01526, EC 2.7.1.16). Catalysed by L-ribulokinase: RIN69_11025.
* GTP <=> GMP. GTP + H2O <=> GMP + Diphosphate (R00426, EC 3.6.1.9). Catalysed by nucleoside triphosphate diphosphatase: mazG.
* GTP <=> Guanosine 3'-diphosphate 5'-triphosphate. ATP + GTP <=> AMP + Guanosine 3'-diphosphate 5'-triphosphate (R00429, EC 2.7.6.5). Catalysed by GTP pyrophosphokinase: relA (RIN69_17840); GTP diphosphokinase / guanosine-3',5'-bis(diphosphate) 3'-diphosphatase: spoT (RIN69_21980).
* Guanosine 3'-diphosphate 5'-triphosphate <=> Guanosine 3',5'-bis(diphosphate). Guanosine 3'-diphosphate 5'-triphosphate + H2O <=> Guanosine 3',5'-bis(diphosphate) + Orthophosphate (R03409, EC 3.6.1.11, 3.6.1.40). Catalysed by exopolyphosphatase / guanosine-5'-triphosphate,3'-diphosphate pyrophosphatase: ppx (RIN69_16590), gppA (RIN69_21430).
* Guanosine 3',5'-bis(diphosphate) <=> GDP. Guanosine 3',5'-bis(diphosphate) + H2O <=> GDP + Diphosphate (R00336, EC 3.1.7.2). Catalysed by GTP diphosphokinase / guanosine-3',5'-bis(diphosphate) 3'-diphosphatase: spoT.
* GDP <=> GTP. GTP + Pyruvate <=> GDP + Phosphoenolpyruvate (R00430, EC 2.7.1.40). Catalysed by pyruvate kinase: pykF, pyk.
* GTP <=> 3',5'-Cyclic GMP. GTP <=> 3',5'-Cyclic GMP + Diphosphate (R00434, EC 4.6.1.1). Catalysed by adenylate cyclase, class 1: RIN69_21310.
* GMP <=> Guanosine. ATP + Guanosine <=> ADP + GMP (R01228, EC 2.7.1.73). Catalysed by inosine kinase: RIN69_05845.
* Guanine <=> GMP. GMP + Diphosphate <=> Guanine + 5-Phospho-alpha-D-ribose 1-diphosphate (R01229, EC 2.4.2.22, 2.4.2.8). Catalysed by hypoxanthine phosphoribosyltransferase: hpt (RIN69_04395); xanthine phosphoribosyltransferase: gpt (RIN69_05015).
* Xanthine <=> Xanthosine 5'-phosphate. Xanthosine 5'-phosphate + Diphosphate <=> Xanthine + 5-Phospho-alpha-D-ribose 1-diphosphate (R02142, EC 2.4.2.22, 2.4.2.8). Catalysed by hypoxanthine phosphoribosyltransferase: hpt; xanthine phosphoribosyltransferase: gpt.
* Xanthosine 5'-phosphate <=> Xanthosine. Xanthosine 5'-phosphate + H2O <=> Xanthosine + Orthophosphate (R02719, EC 3.1.3.5). Catalysed by 5'-nucleotidase: RIN69_06885; 5'/3'-nucleotidase: surE; 5'-nucleotidase / UDP-sugar diphosphatase: ushA.
* Xanthosine <=> Xanthine. Xanthosine + Orthophosphate <=> Xanthine + alpha-D-Ribose 1-phosphate (R02297, EC 2.4.2.1). Catalysed by purine-nucleoside phosphorylase: deoD; purine/pyrimidine-nucleoside phosphorylase: ppnP.
* dGTP <=> dGMP. dGTP + H2O <=> dGMP + Diphosphate (R01855, EC 3.6.1.-). Catalysed by XTP/dITP diphosphohydrolase: RIN69_18505.
* dGTP <=> Deoxyguanosine. dGTP + H2O <=> Deoxyguanosine + Triphosphate (R01856, EC 3.1.5.1). Catalysed by dGTPase: dgt (RIN69_04510).
* Deoxyguanosine <=> dGMP. dGMP + H2O <=> Deoxyguanosine + Orthophosphate (R01968, EC 3.1.3.5, 3.1.3.89). Catalysed by 5'-nucleotidase: RIN69_06885; 5'/3'-nucleotidase: surE; 5'-deoxynucleotidase: yfbR (RIN69_15590); 5'-nucleotidase / UDP-sugar diphosphatase: ushA.
* Deoxyguanosine <=> Guanine. Deoxyguanosine + Orthophosphate <=> Guanine + 2-Deoxy-D-ribose 1-phosphate (R01969, EC 2.4.2.1). Catalysed by purine-nucleoside phosphorylase: deoD.
* GTP <=> dGTP. GTP + Formate <=> dGTP + CO2 + H2O (R11633, EC 1.1.98.6). Catalysed by ribonucleoside-triphosphate reductase (formate): nrdD (RIN69_02695).
* Dihydrofolate <=> Folate. Dihydrofolate + NAD+ <=> Folate + NADH + H+ (R02235, EC 1.5.1.3). Catalysed by dihydrofolate reductase: folA.
* Folate <=> Tetrahydrofolate. Tetrahydrofolate + 2 NAD+ <=> Folate + 2 NADH + 2 H+ (R00937, EC 1.5.1.3). Catalysed by dihydrofolate reductase: folA.
* Tetrahydrofolate <=> 10-Formyltetrahydrofolate. 10-Formyltetrahydrofolate + H2O <=> Formate + Tetrahydrofolate (R00944, EC 3.5.1.10). Catalysed by formyltetrahydrofolate deformylase: purU (RIN69_12720).
* Folinic acid <=> 5,10-Methenyltetrahydrofolate. ATP + Folinic acid + H+ <=> ADP + Orthophosphate + 5,10-Methenyltetrahydrofolate (R02301, EC 6.3.3.2). Catalysed by 5-formyltetrahydrofolate cyclo-ligase: RIN69_18310.
* Tetrahydrofolate <=> 10-Formyltetrahydrofolate. L-Methionyl-tRNA + 10-Formyltetrahydrofolate <=> Tetrahydrofolate + N-Formylmethionyl-tRNA (R03940, EC 2.1.2.9). Catalysed by methionyl-tRNA formyltransferase: fmt (RIN69_02095).
* Tetrahydrofolate <=> 5,10-Methenyltetrahydrofolate. 5'-Phosphoribosylglycinamide + 5,10-Methenyltetrahydrofolate + H2O <=> 5'-Phosphoribosyl-N-formylglycinamide + Tetrahydrofolate (R04326, EC 2.1.2.2). Catalysed by phosphoribosylglycinamide formyltransferase 1: purN.
* Folate <=> Tetrahydrofolate. Tetrahydrofolate + 2 NADP+ <=> Folate + 2 NADPH + 2 H+ (R00940, EC 1.5.1.3). Catalysed by dihydrofolate reductase: folA.
* Dihydrofolate <=> Folate. Dihydrofolate + NADP+ <=> Folate + NADPH + H+ (R02236, EC 1.5.1.3). Catalysed by dihydrofolate reductase: folA.
* Thiosulfate <=> Sulfite. Thiosulfate + Cyanide ion <=> Sulfite + Thiocyanate (R01931, EC 2.8.1.1). Catalysed by thiosulfate/3-mercaptopyruvate sulfurtransferase: sseA; thiosulfate sulfurtransferase: glpE (RIN69_01475).
* P1,P4-Bis(5'-adenosyl)tetraphosphate <=> ADP. P1,P4-Bis(5'-adenosyl)tetraphosphate + H2O <=> 2 ADP (R00125, EC 3.6.1.41). Catalysed by bis(5'-nucleosyl)-tetraphosphatase (symmetrical): apaH (RIN69_03945).
* AMP <=> Adenine. AMP + H2O <=> Adenine + D-Ribose 5-phosphate (R00182, EC 3.2.2.4). Catalysed by AMP nucleosidase: RIN69_14340; pyrimidine/purine-5'-nucleotide nucleosidase: ppnN (RIN69_17920).
* Adenosine <=> Adenine. Adenosine + Orthophosphate <=> Adenine + alpha-D-Ribose 1-phosphate (R01561, EC 2.4.2.1). Catalysed by purine-nucleoside phosphorylase: deoD; purine-nucleoside/S-methyl-5'-thioadenosine phosphorylase / adenosine deaminase: yfiH, RIN69_19380; purine/pyrimidine-nucleoside phosphorylase: ppnP.
* AMP <=> Adenine. AMP + Diphosphate <=> Adenine + 5-Phospho-alpha-D-ribose 1-diphosphate (R00190, EC 2.4.2.7). Catalysed by adenine phosphoribosyltransferase: apt (RIN69_05800).
* ATP <=> AMP. ATP + H2O <=> AMP + Diphosphate (R00087, EC 3.6.1.9). Catalysed by nucleoside triphosphate diphosphatase: mazG.
* ATP <=> 3',5'-Cyclic AMP. ATP <=> 3',5'-Cyclic AMP + Diphosphate (R00089, EC 4.6.1.1). Catalysed by adenylate cyclase, class 1: RIN69_21310.
* 3',5'-Cyclic AMP <=> AMP. 3',5'-Cyclic AMP + H2O <=> AMP (R00191, EC 3.1.4.53). Catalysed by 3',5'-cyclic-AMP phosphodiesterase: cpdA (RIN69_18990).
* dATP <=> dADP. dATP + Pyruvate <=> dADP + Phosphoenolpyruvate (R01138, EC 2.7.1.40). Catalysed by pyruvate kinase: pykF, pyk.
* dADP <=> dAMP. ATP + dAMP <=> ADP + dADP (R01547, EC 2.7.4.3). Catalysed by adenylate kinase: adk.
* dAMP <=> Deoxyadenosine. dAMP + H2O <=> Deoxyadenosine + Orthophosphate (R02088, EC 3.1.3.5, 3.1.3.89). Catalysed by 5'-nucleotidase: RIN69_06885; 5'/3'-nucleotidase: surE; 5'-deoxynucleotidase: yfbR; 5'-nucleotidase / UDP-sugar diphosphatase: ushA.
* Deoxyadenosine <=> Deoxyinosine. Deoxyadenosine + H2O <=> Deoxyinosine + Ammonia (R02556, EC 3.5.4.4). Catalysed by adenosine deaminase: add.
* Deoxyadenosine <=> Adenine. Deoxyadenosine + Orthophosphate <=> Adenine + 2-Deoxy-D-ribose 1-phosphate (R02557, EC 2.4.2.1). Catalysed by purine-nucleoside phosphorylase: deoD.
* ATP <=> dATP. ATP + Formate <=> dATP + CO2 + H2O (R11634, EC 1.1.98.6). Catalysed by ribonucleoside-triphosphate reductase (formate): nrdD.
* Methanesulfonic acid <=> Sulfite. Methanesulfonic acid + Reduced FMN + Oxygen <=> FMN + Sulfite + H2O + Formaldehyde (R10206, EC 1.14.14.34, 1.14.14.5). Catalysed by FMN reductase: ssuE (RIN69_08395); alkanesulfonate monooxygenase: ssuD (RIN69_08385).
* L-Methionine <=> Methanethiol. L-Methionine + H2O <=> Methanethiol + Ammonia + 2-Oxobutanoate (R00654, EC 4.4.1.11). Catalysed by methionine-gamma-lyase: RIN69_04390.
* L-Methionine <=> L-Methionine S-oxide. L-Methionine + Thioredoxin disulfide + H2O <=> L-Methionine S-oxide + Thioredoxin (R02025, EC 1.8.4.14). Catalysed by L-methionine (R)-S-oxide reductase: RIN69_13035.
* Cob(I)yrinate a,c diamide <=> Adenosyl cobyrinate a,c diamide. Cob(I)yrinate a,c diamide + ATP <=> Adenosyl cobyrinate a,c diamide + Triphosphate (R05220, EC 2.5.1.17). Catalysed by cob(I)alamin adenosyltransferase: cobO.
* 1-(5'-Phosphoribosyl)-5-amino-4-imidazolecarboxamide <=> 5-Amino-4-imidazolecarboxyamide. 1-(5'-Phosphoribosyl)-5-amino-4-imidazolecarboxamide + Diphosphate <=> 5-Amino-4-imidazolecarboxyamide + 5-Phospho-alpha-D-ribose 1-diphosphate (R04378, EC 2.4.2.7). Catalysed by adenine phosphoribosyltransferase: apt.
* IMP <=> Inosine. ATP + Inosine <=> ADP + IMP (R01131, EC 2.7.1.73). Catalysed by inosine kinase: RIN69_05845.
* Hypoxanthine <=> Deoxyinosine. Deoxyinosine + Orthophosphate <=> Hypoxanthine + 2-Deoxy-D-ribose 1-phosphate (R02748, EC 2.4.2.1). Catalysed by purine-nucleoside phosphorylase: deoD.
* IMP <=> Hypoxanthine. IMP + Diphosphate <=> Hypoxanthine + 5-Phospho-alpha-D-ribose 1-diphosphate (R01132, EC 2.4.2.8). Catalysed by hypoxanthine phosphoribosyltransferase: hpt.
* IMP <=> GMP. IMP + Ammonia + NADP+ <=> GMP + NADPH + H+ (R01134, EC 1.7.1.7). Catalysed by GMP reductase: RIN69_04200.
* Dimethylallyl diphosphate <=> tRNA containing 6-isopentenyladenosine. Dimethylallyl diphosphate + tRNA adenine <=> Diphosphate + tRNA containing 6-isopentenyladenosine (R01122, EC 2.5.1.75). Catalysed by tRNA dimethylallyltransferase: miaA (RIN69_20055).
* 3-Methyl-2-oxobutanoic acid <=> L-Valine. L-Valine + Pyruvate <=> 3-Methyl-2-oxobutanoic acid + L-Alanine (R01215, EC 2.6.1.66). Catalysed by valine--pyruvate aminotransferase: RIN69_00080; alanine-synthesizing transaminase: RIN69_15585.
* 2-Oxobutanoate <=> Propanoyl-CoA. 2-Oxobutanoate + CoA <=> Propanoyl-CoA + Formate (R06987, EC 2.3.1.54). Catalysed by formate C-acetyltransferase: pflB.
* alpha-D-Glucose <=> D-Fructose (R00878, EC 5.3.1.5). Catalysed by xylose isomerase: xylA (RIN69_00165), RIN69_10870.
* D-Fructose <=> D-Fructose 6-phosphate. ATP + D-Fructose <=> ADP + D-Fructose 6-phosphate (R00760, EC 2.7.1.4). Catalysed by fructokinase: RIN69_00760, mak (RIN69_05405).
* D-Fructose 1-phosphate <=> Glycerone phosphate. D-Fructose 1-phosphate <=> Glycerone phosphate + D-Glyceraldehyde (R02568, EC 4.1.2.13). Catalysed by fructose-bisphosphate aldolase, class II: fbaA; fructose-bisphosphate aldolase, class I: fbaB.
* D-Fructose 1-phosphate <=> D-Fructose 1,6-bisphosphate. ATP + D-Fructose 1-phosphate <=> ADP + D-Fructose 1,6-bisphosphate (R13203, EC 2.7.1.56). Catalysed by 1-phosphofructokinase: fruK (RIN69_15140).
* D-Mannose <=> D-Mannose 6-phosphate. Protein N(pi)-phospho-L-histidine + D-Mannose <=> Protein histidine + D-Mannose 6-phosphate (R02630, EC 2.7.1.191). Catalysed by mannose PTS system EIIAB component: manX (RIN69_12955); mannose PTS system EIIC component: RIN69_12960; mannose PTS system EIID component: RIN69_12965.
* D-Fructose <=> D-Fructose 1-phosphate. Protein N(pi)-phospho-L-histidine + D-Fructose <=> Protein histidine + D-Fructose 1-phosphate (R03232, EC 2.7.1.202). Catalysed by fructose PTS system EIIBC or EIIC component: fruA (RIN69_15135).
* alpha-D-Glucose <=> beta-D-Glucose (R01602, EC 5.1.3.3). Catalysed by aldose 1-epimerase: galM.
* beta-D-Glucose <=> beta-D-Glucose 6-phosphate. ATP + beta-D-Glucose <=> ADP + beta-D-Glucose 6-phosphate (R01600, EC 2.7.1.2). Catalysed by glucokinase: glk.
* alpha-D-Glucose 6-phosphate <=> alpha-D-Glucose. Protein N(pi)-phospho-L-histidine + D-Glucose <=> Protein histidine + alpha-D-Glucose 6-phosphate (R02738, EC 2.7.1.199). Catalysed by sugar PTS system EIIA component: crr (RIN69_16265); glucose PTS system EIICB or EIICBA component: ptsG (RIN69_09475); maltose/glucose PTS system EIICB component: malX (RIN69_11075), RIN69_12360, RIN69_14620.
* CTP <=> CMP. CTP + H2O <=> CMP + Diphosphate (R00515, EC 3.6.1.9, 3.6.1.-). Catalysed by nucleoside triphosphate diphosphatase: mazG; nucleoside triphosphate pyrophosphatase: RIN69_02285.
* CMP <=> Cytosine. CMP + H2O <=> Cytosine + D-Ribose 5-phosphate (R00510, EC 3.2.2.10). Catalysed by pyrimidine/purine-5'-nucleotide nucleosidase: ppnN.
* CMP <=> Cytidine. CMP + H2O <=> Cytidine + Orthophosphate (R00511, EC 3.1.3.5, 3.1.3.-). Catalysed by 5'-nucleotidase: RIN69_06885; 5'/3'-nucleotidase: surE; pyrimidine 5'-nucleotidase: yjjG (RIN69_03155); 5'-nucleotidase / UDP-sugar diphosphatase: ushA.
* Cytidine <=> Uridine. Cytidine + H2O <=> Uridine + Ammonia (R01878, EC 3.5.4.5). Catalysed by cytidine deaminase: cdd (RIN69_15030).
* Uracil <=> Cytosine. Cytosine + H2O <=> Uracil + Ammonia (R00974, EC 3.5.4.1). Catalysed by cytosine/creatinine deaminase: RIN69_01695.
* Cytidine <=> Cytosine. Cytidine + Orthophosphate <=> Cytosine + alpha-D-Ribose 1-phosphate (R02296, EC 2.4.2.2). Catalysed by purine/pyrimidine-nucleoside phosphorylase: ppnP.
* CMP <=> Cytidine. ATP + Cytidine <=> ADP + CMP (R00513, EC 2.7.1.48). Catalysed by uridine kinase: udk (RIN69_14895).
* CMP <=> Cytidine. UTP + Cytidine <=> UDP + CMP (R00516). Catalysed by uridine kinase: udk.
* CMP <=> Cytidine. GTP + Cytidine <=> GDP + CMP (R00517, EC 2.7.1.48). Catalysed by uridine kinase: udk.
* CMP <=> Cytidine. dATP + Cytidine <=> dADP + CMP (R01548). Catalysed by uridine kinase: udk.
* CMP <=> Cytidine. dGTP + Cytidine <=> dGDP + CMP (R02091). Catalysed by uridine kinase: udk.
* CMP <=> Cytidine. dCTP + Cytidine <=> dCDP + CMP (R02371). Catalysed by uridine kinase: udk.
* CMP <=> Cytidine. dUTP + Cytidine <=> dUDP + CMP (R02372). Catalysed by uridine kinase: udk.
* CDP <=> CMP. ATP + CMP <=> ADP + CDP (R00512, EC 2.7.4.25). Catalysed by CMP/dCMP kinase: cmk (RIN69_08265).
* dCTP <=> dUTP. dCTP + H2O <=> dUTP + Ammonia (R02325, EC 3.5.4.13). Catalysed by dCTP deaminase: dcd (RIN69_14890).
* dUDP <=> dUMP. ATP + dUMP <=> ADP + dUDP (R02098, EC 2.7.4.9). Catalysed by dTMP kinase: tmk.
* dUTP <=> UTP. UTP + Formate <=> dUTP + CO2 + H2O (R11635, EC 1.1.98.6). Catalysed by ribonucleoside-triphosphate reductase (formate): nrdD.
* CTP <=> dCTP. CTP + Formate <=> dCTP + CO2 + H2O (R11636, EC 1.1.98.6). Catalysed by ribonucleoside-triphosphate reductase (formate): nrdD.
* L-Serine <=> Dehydroalanine. L-Serine <=> Dehydroalanine + H2O (R00590, EC 4.3.1.17). Catalysed by L-serine dehydratase: sdaA.
* L-Serine <=> 5,10-Methylenetetrahydromethanopterin. L-Serine + 5,6,7,8-Tetrahydromethanopterin <=> 5,10-Methylenetetrahydromethanopterin + Glycine + H2O (R09099, EC 2.1.2.1). Catalysed by glycine hydroxymethyltransferase: glyA.
* D-Glycerate <=> 2-Hydroxy-3-oxopropanoate. D-Glycerate + NAD+ <=> 2-Hydroxy-3-oxopropanoate + NADH + H+ (R01745, EC 1.1.1.60). Catalysed by 2-hydroxy-3-oxopropionate reductase: garR (RIN69_17860).
* D-Glycerate <=> 2-Hydroxy-3-oxopropanoate. D-Glycerate + NADP+ <=> 2-Hydroxy-3-oxopropanoate + NADPH + H+ (R01747, EC 1.1.1.60). Catalysed by 2-hydroxy-3-oxopropionate reductase: garR.
* Chitin <=> N-Acetyl-D-glucosamine. Chitin + H2O <=> N-Acetyl-D-glucosamine + Chitin (R01206, EC 3.2.1.14). Catalysed by chitinase: RIN69_03935, RIN69_03940.
* Chitin <=> Chitobiose. Chitin + H2O <=> Chitobiose + Chitin (R02334, EC 3.2.1.14). Catalysed by chitinase: RIN69_03935, RIN69_03940.
* Chitobiose <=> N-Acetyl-D-glucosamine. Chitobiose + H2O <=> 2 N-Acetyl-D-glucosamine (R00022, EC 3.2.1.52). Catalysed by beta-N-acetylhexosaminidase: nagZ (RIN69_09510), RIN69_18630; hexosaminidase: RIN69_02705, RIN69_06490.
* Uroporphyrinogen I <=> Coproporphyrinogen I. Uroporphyrinogen I <=> Coproporphyrinogen I + 4 CO2 (R04972, EC 4.1.1.37). Catalysed by uroporphyrinogen decarboxylase: hemE.
* Heme <=> Heme O. Heme + H2O + trans,trans-Farnesyl diphosphate <=> Heme O + Diphosphate (R07411, EC 2.5.1.141). Catalysed by heme o synthase: cyoE (RIN69_05570).
* Hydroxyproline <=> L-1-Pyrroline-3-hydroxy-5-carboxylate. Hydroxyproline + NAD+ <=> L-1-Pyrroline-3-hydroxy-5-carboxylate + NADH + H+ (R03291, EC 1.5.1.2). Catalysed by pyrroline-5-carboxylate reductase: proC.
* Hydroxyproline <=> L-1-Pyrroline-3-hydroxy-5-carboxylate. Hydroxyproline + NADP+ <=> L-1-Pyrroline-3-hydroxy-5-carboxylate + NADPH + H+ (R03293, EC 1.5.1.2). Catalysed by pyrroline-5-carboxylate reductase: proC.
* alpha-D-Ribose 1-phosphate <=> D-Ribose 5-phosphate (R01057, EC 5.4.2.2, 5.4.2.7). Catalysed by phosphoglucomutase: pgm; phosphopentomutase: deoB (RIN69_03340).
* UMP <=> UTP. UTP + H2O <=> UMP + Diphosphate (R00662, EC 3.6.1.9, 3.6.1.-). Catalysed by nucleoside triphosphate diphosphatase: mazG; nucleoside triphosphate pyrophosphatase: RIN69_02285; UTP pyrophosphatase: RIN69_19475.
* UMP <=> Uridine. UMP + H2O <=> Uridine + Orthophosphate (R00963, EC 3.1.3.5, 3.1.3.-). Catalysed by 5'-nucleotidase: RIN69_06885; 5'/3'-nucleotidase: surE; pyrimidine 5'-nucleotidase: yjjG; 5'-nucleotidase / UDP-sugar diphosphatase: ushA.
* UMP <=> Uracil. UMP + Diphosphate <=> Uracil + 5-Phospho-alpha-D-ribose 1-diphosphate (R00966, EC 2.4.2.9). Catalysed by uracil phosphoribosyltransferase: upp (RIN69_16555).
* UMP <=> Uridine. UTP + Uridine <=> UDP + UMP (R00967). Catalysed by uridine kinase: udk.
* UMP <=> Uridine. GTP + Uridine <=> GDP + UMP (R00968, EC 2.7.1.48). Catalysed by uridine kinase: udk.
* UMP <=> Uridine. ITP + Uridine <=> IDP + UMP (R00970). Catalysed by uridine kinase: udk.
* UMP <=> Uridine. dGTP + Uridine <=> dGDP + UMP (R01880). Catalysed by uridine kinase: udk.
* UMP <=> Uridine. dTTP + Uridine <=> dTDP + UMP (R02097). Catalysed by uridine kinase: udk.
* UMP <=> Uridine. dCTP + Uridine <=> dCDP + UMP (R02327). Catalysed by uridine kinase: udk.
* UMP <=> Uridine. dUTP + Uridine <=> dUDP + UMP (R02332). Catalysed by uridine kinase: udk.
* UMP <=> Uracil. UMP + H2O <=> Uracil + D-Ribose 5-phosphate (R12955, EC 3.2.2.10). Catalysed by pyrimidine/purine-5'-nucleotide nucleosidase: ppnN.
* Riboflavin <=> FMN. FMN + H2O <=> Riboflavin + Orthophosphate (R00548, EC 3.1.3.102, 3.1.3.2). Catalysed by acid phosphatase (class B): aphA (RIN69_05895); FMN hydrolase / 5-amino-6-(5-phospho-D-ribitylamino)uracil phosphatase: yigB.
* Thiamin diphosphate <=> Thiamin monophosphate. Thiamin diphosphate + H2O <=> Thiamin monophosphate + Orthophosphate (R00615, EC 3.6.1.-). Catalysed by ribosome biogenesis GTPase / thiamine phosphate phosphatase: rsgA.
* Thiamin diphosphate <=> Thiamin triphosphate. Thiamin diphosphate + ADP <=> Thiamin triphosphate + AMP (R11319, EC 2.7.4.3). Catalysed by adenylate kinase: adk.
* Inositol 1-phosphate <=> myo-Inositol. Inositol 1-phosphate + H2O <=> myo-Inositol + Orthophosphate (R01185, EC 3.1.3.25). Catalysed by myo-inositol-1(or 4)-monophosphatase: suhB.
* myo-Inositol <=> 2,4,6/3,5-Pentahydroxycyclohexanone. myo-Inositol + NAD+ <=> 2,4,6/3,5-Pentahydroxycyclohexanone + NADH + H+ (R01183, EC 1.1.1.18). Catalysed by myo-inositol 2-dehydrogenase / D-chiro-inositol 1-dehydrogenase: RIN69_01265.
* 2,4,6/3,5-Pentahydroxycyclohexanone <=> 3D-3,5/4-Trihydroxycyclohexane-1,2-dione. 2,4,6/3,5-Pentahydroxycyclohexanone <=> 3D-3,5/4-Trihydroxycyclohexane-1,2-dione + H2O (R02782, EC 4.2.1.44). Catalysed by inosose dehydratase: RIN69_01155, iolE (RIN69_01275).
* 3D-3,5/4-Trihydroxycyclohexane-1,2-dione <=> 5-Deoxy-D-glucuronate. 3D-3,5/4-Trihydroxycyclohexane-1,2-dione + H2O <=> 5-Deoxy-D-glucuronate (R08603, EC 3.7.1.22). Catalysed by 3D-(3,5/4)-trihydroxycyclohexane-1,2-dione acylhydrolase (decyclizing): iolD (RIN69_01260).
* 5-Deoxy-D-glucuronate <=> 2-Deoxy-5-keto-D-gluconic acid (R08503, EC 5.3.1.30). Catalysed by 5-deoxy-glucuronate isomerase: iolB (RIN69_01245).
* Menaquinone <=> Menaquinol. Menaquinone + H+ + NADH <=> Menaquinol + NAD+ (R02964, EC 1.6.5.2). Catalysed by NAD(P)H dehydrogenase (quinone): wrbA (RIN69_08560).
* 2-Polyprenyl-6-methoxyphenol <=> 2-Polyprenyl-6-methoxy-1,4-benzoquinone. 2-Polyprenyl-6-methoxyphenol + Oxygen <=> 2-Polyprenyl-6-methoxy-1,4-benzoquinone + H2O (R08773, EC 1.14.13.-). Catalysed by 2-octaprenyl-6-methoxyphenol hydroxylase: ubiH.
* 2-Polyprenyl-6-methoxy-1,4-benzoquinone <=> 2-Polyprenyl-3-methyl-6-methoxy-1,4-benzoquinone. 2-Polyprenyl-6-methoxy-1,4-benzoquinone + S-Adenosyl-L-methionine <=> 2-Polyprenyl-3-methyl-6-methoxy-1,4-benzoquinone + S-Adenosyl-L-homocysteine (R08774). Catalysed by demethylmenaquinone methyltransferase / 2-methoxy-6-polyprenyl-1,4-benzoquinol methylase: ubiE.
* 2-Polyprenyl-3-methyl-6-methoxy-1,4-benzoquinone <=> 2-Polyprenyl-3-methyl-5-hydroxy-6-methoxy-1,4-benzoquinone. 2-Polyprenyl-3-methyl-6-methoxy-1,4-benzoquinone + Reduced acceptor + Oxygen <=> 2-Polyprenyl-3-methyl-5-hydroxy-6-methoxy-1,4-benzoquinone + Acceptor + H2O (R08775, EC 1.14.13.-). Catalysed by 3-demethoxyubiquinol 3-hydroxylase: ubiF.
* Links Ubiquinol and Ubiquinone. 2 Ubiquinol + Oxygen + 4 H+ <=> 2 Ubiquinone + 2 H2O + 4 H+ (R11325, EC 7.1.1.7). Catalysed by cytochrome bd ubiquinol oxidase subunit I: cydA (RIN69_07140), RIN69_10635; cytochrome bd ubiquinol oxidase subunit II: cydB (RIN69_07145), cydB (RIN69_10630).
* Links Ubiquinol and Ubiquinone. 2 Ubiquinol + Oxygen + 8 H+ <=> 2 Ubiquinone + 2 H2O + 8 H+ (R11335, EC 7.1.1.3). Catalysed by cytochrome o ubiquinol oxidase subunit II: cyoA (RIN69_05590); cytochrome o ubiquinol oxidase subunit I: cyoB (RIN69_05585).
* L-Homocysteine <=> L-Methionine. S-Methyl-L-methionine + L-Homocysteine <=> 2 L-Methionine (R11063, EC 2.1.1.10). Catalysed by homocysteine S-methyltransferase: mmuM (RIN69_17315).
* meso-2,6-Diaminoheptanedioate <=> UDP-N-acetylmuramoyl-L-alanyl-gamma-D-glutamyl-meso-2,6-diaminopimelate. ATP + UDP-N-acetylmuramoyl-L-alanyl-D-glutamate + meso-2,6-Diaminoheptanedioate <=> ADP + Orthophosphate + UDP-N-acetylmuramoyl-L-alanyl-gamma-D-glutamyl-meso-2,6-diaminopimelate (R02788, EC 6.3.2.13). Catalysed by UDP-N-acetylmuramoyl-L-alanyl-D-glutamate--2,6-diaminopimelate ligase: murE (RIN69_04110).
* UDP-N-acetylmuramoyl-L-alanyl-gamma-D-glutamyl-meso-2,6-diaminopimelate <=> UDP-N-acetylmuramoyl-L-alanyl-D-glutamyl-6-carboxy-L-lysyl-D-alanyl-D-alanine. ATP + UDP-N-acetylmuramoyl-L-alanyl-gamma-D-glutamyl-meso-2,6-diaminopimelate + D-Alanyl-D-alanine <=> ADP + Orthophosphate + UDP-N-acetylmuramoyl-L-alanyl-D-glutamyl-6-carboxy-L-lysyl-D-alanyl-D-alanine (R04617, EC 6.3.2.10). Catalysed by UDP-N-acetylmuramoyl-tripeptide--D-alanyl-D-alanine ligase: murF (RIN69_04115).
* UDP-N-acetylmuramoyl-L-alanyl-D-glutamyl-6-carboxy-L-lysyl-D-alanyl-D-alanine <=> Undecaprenyl-diphospho-N-acetylmuramoyl-L-alanyl-D-glutamyl-meso-2,6-diaminopimeloyl-D-alanyl-D-alanine. UDP-N-acetylmuramoyl-L-alanyl-D-glutamyl-6-carboxy-L-lysyl-D-alanyl-D-alanine + di-trans,poly-cis-Undecaprenyl phosphate <=> UMP + Undecaprenyl-diphospho-N-acetylmuramoyl-L-alanyl-D-glutamyl-meso-2,6-diaminopimeloyl-D-alanyl-D-alanine (R05630, EC 2.7.8.13). Catalysed by phospho-N-acetylmuramoyl-pentapeptide-transferase: mraY (RIN69_04120).
* Undecaprenyl-diphospho-N-acetylmuramoyl-L-alanyl-D-glutamyl-meso-2,6-diaminopimeloyl-D-alanyl-D-alanine <=> Undecaprenyl-diphospho-N-acetylmuramoyl-(N-acetylglucosamine)-L-alanyl-D-glutamyl-meso-2,6-diaminopimeloyl-D-alanyl-D-alanine. Undecaprenyl-diphospho-N-acetylmuramoyl-L-alanyl-D-glutamyl-meso-2,6-diaminopimeloyl-D-alanyl-D-alanine + UDP-N-acetyl-alpha-D-glucosamine <=> Undecaprenyl-diphospho-N-acetylmuramoyl-(N-acetylglucosamine)-L-alanyl-D-glutamyl-meso-2,6-diaminopimeloyl-D-alanyl-D-alanine + UDP (R05032, EC 2.4.1.227). Catalysed by UDP-N-acetylglucosamine--N-acetylmuramyl-(pentapeptide) pyrophosphoryl-undecaprenol N-acetylglucosamine transferase: murG (RIN69_04135).
* UDP-glucose <=> D-Glucose 1-phosphate. UDP-glucose + H2O <=> UMP + D-Glucose 1-phosphate (R00287, EC 3.6.1.9). Catalysed by nucleoside triphosphate diphosphatase: mazG.
* Sucrose <=> D-Glucose + D-Fructose. Sucrose + H2O <=> D-Fructose + D-Glucose (R00801, EC 3.2.1.26). Catalysed by beta-fructofuranosidase: RIN69_00775, RIN69_08985.
* alpha,alpha-Trehalose <=> D-Glucose. alpha,alpha-Trehalose + H2O <=> 2 D-Glucose (R00010, EC 3.2.1.28). Catalysed by alpha,alpha-trehalase: treA (RIN69_09810).
* UDP-glucose <=> alpha,alpha'-Trehalose 6-phosphate. UDP-glucose + alpha-D-Glucose 6-phosphate <=> UDP + alpha,alpha'-Trehalose 6-phosphate (R02737, EC 2.4.1.15). Catalysed by trehalose 6-phosphate synthase: otsA (RIN69_13475).
* alpha,alpha'-Trehalose 6-phosphate <=> D-Glucose. H2O + alpha,alpha'-Trehalose 6-phosphate <=> D-Glucose + D-Glucose 6-phosphate (R00837, EC 3.2.1.122, 3.2.1.93). Catalysed by trehalose-6-phosphate hydrolase: treC (RIN69_02700), treC (RIN69_07445); maltose-6'-phosphate glucosidase: RIN69_14615.
* alpha,alpha'-Trehalose 6-phosphate <=> alpha,alpha-Trehalose. alpha,alpha'-Trehalose 6-phosphate + H2O <=> alpha,alpha-Trehalose + Orthophosphate (R02778, EC 3.1.3.12). Catalysed by trehalose 6-phosphate phosphatase: otsB (RIN69_13480).
* UDP-glucose <=> Cellulose. UDP-glucose + Cellulose <=> UDP + Cellulose (R02889, EC 2.4.1.12). Catalysed by cellulose synthase (UDP-forming): bcsA (RIN69_00465), bcsA (RIN69_00520).
* Cellobiose <=> D-Glucose. Cellobiose + H2O <=> 2 D-Glucose (R00306, EC 3.2.1.21). Catalysed by beta-glucosidase: bglX.
* Cellodextrin <=> Cellobiose. Cellodextrin + (n-2) H2O <=> (n-2) D-Glucose + Cellobiose (R02887, EC 3.2.1.21). Catalysed by beta-glucosidase: bglX.
* beta-D-Glucoside <=> D-Glucose. beta-D-Glucoside + H2O <=> D-Glucose + ROH (R03527, EC 3.2.1.21). Catalysed by beta-glucosidase: bglX.
* D-Glucarate <=> 5-Dehydro-4-deoxy-D-glucarate. D-Glucarate <=> 5-Dehydro-4-deoxy-D-glucarate + H2O (R02752, EC 4.2.1.40). Catalysed by glucarate dehydratase: gudD (RIN69_17870).
* 5-Dehydro-4-deoxy-D-glucarate <=> 2-Hydroxy-3-oxopropanoate. 5-Dehydro-4-deoxy-D-glucarate <=> Pyruvate + 2-Hydroxy-3-oxopropanoate (R02754, EC 4.1.2.20). Catalysed by 2-dehydro-3-deoxyglucarate aldolase: garL.
